One subsystem of C3M10 (sirno/niche_expansion_data), a genome-scale metabolic model of an organism or community that the file does not name: 3 reactions and 6 genes.
The model file names no subsystems; reactions are grouped by the subsystem or pathway that their identifiers have in BiGG, VMH, KEGG or MetaCyc, so a group may be only a fragment of its pathway.

1. Glyoxalate carboligase, EC 4.1.1.47
   2 Glyoxylate + H+ -> 2-Hydroxy-3-oxopropanoate + CO2  (cytosol)
   Genes: SEED_fig_6666666_304727_peg_27 and SEED_fig_6666666_304727_peg_847

2. Glycolate dehydrogenase (NAD), EC 1.1.1.79
   Glyoxylate + H+ + NADH -> Glycolate + NAD+  (cytosol)
   Genes: SEED_fig_6666666_304727_peg_261 or SEED_fig_6666666_304727_peg_2779 or SEED_fig_6666666_304727_peg_3587 or SEED_fig_6666666_304727_peg_869

3. Glycolate dehydrogenase (NADP), EC 1.1.1.79
   Glyoxylate + H+ + NADPH -> Glycolate + NADP+  (cytosol)
   Genes: SEED_fig_6666666_304727_peg_261 or SEED_fig_6666666_304727_peg_2779 or SEED_fig_6666666_304727_peg_3587

Subsystem: Glyoxylate Metabolism